Arnold2014_WT_Cntl_Loopless_Rmin (HAHerrmann/FluxSamplingCol0Fum2): Calvin-Benson cycle, pentose phosphate pathway
Organism: Arabidopsis thaliana
4 reactions and 6 genes.

- Fructose 6-phosphate + Glyceraldehyde 3-phosphate ⇌ Xylulose 5-phosphate + Erythrose 4-phosphate in the chloroplast. F6P transketolase (EC 2.2.1.1), encoded by 2*(AT3G60750 or AT2G45290).
- Sedoheptulose 7-phosphate + Glyceraldehyde 3-phosphate ⇌ Xylulose 5-phosphate + Ribose 5-phosphate in the chloroplast. S7P transketolase (EC 2.2.1.1), encoded by 2*(AT3G60750 or AT2G45290).
- Ribose 5-phosphate ⇌ Ribulose 5-phosphate in the chloroplast. R5P isomerase (EC 5.3.1.6), encoded by 2*(EMB3119 [AT3G04790]).
- Xylulose 5-phosphate ⇌ Ribulose 5-phosphate in the chloroplast. Ru5P epimerase (EC 5.1.3.1), encoded by 8*(RPE [AT5G61410]).

Genes: 2*, AT3G60750, AT2G45290, 8*, RPE, EMB3119